SRR9220803.asm1 (Gibbons-Lab/2021_microbiome_course_data): Murein Recycling
Organism: an organism or community that the file does not name
26 reactions and 10 genes.
The model file names no subsystems; reactions are grouped by the subsystem or pathway that their identifiers have in BiGG, VMH, KEGG or MetaCyc, so a group may be only a fragment of its pathway.

1. D-alanine-D-alanine dipeptidase (ALAALAD), EC 3.4.13.22
   D-Alanyl-D-alanine + H2O → 2 D-Alanine  (cytosol)
   Genes: k141_27_27
   Rhea 20661, 20662; KEGG R07651; MetaNetX MNXR95675

2. L-alanyl-gamma-L-glutamate peptidase (LALGP), EC 3.4.13.18
   L-alanine-L-glutamate + H2O → L-Alanine + L-Glutamate  (cytosol)
   Rhea 29335, 29336; MetaNetX MNXR101011

3. Murein D,D-endopeptidase (murein3px4p) (periplasm) (MDDEP2pp)
   H2O + Two disacharide linked murein units, tripeptide crosslinked tetrapeptide (A2pm->D-ala) (middle of chain) → Two linked disacharide tetrapeptide and tripeptide murein units (uncrosslinked, middle of chain)  (periplasm)
   MetaNetX MNXR101435

4. Murein lytic transglycosylase (murein4p3p) (periplasm) (MLTGY2pp)
   Two linked disacharide tetrapeptide and tripeptide murein units (uncrosslinked, middle of chain) → N-Acetyl-D-glucosamine(anhydrous)N-Acetylmuramyl-tripeptide + N-Acetyl-D-glucosamine(anhydrous)N-Acetylmuramyl-tetrapeptide  (periplasm)
   Genes: k141_10_110
   MetaNetX MNXR143246

5. N-Acetyl-D-glucosamine(anhydrous)N-Acetylmuramyl-tripeptide amidase (periplasm) (AGM3PApp)
   N-Acetyl-D-glucosamine(anhydrous)N-Acetylmuramyl-tripeptide + H2O → L-alanine-D-glutamate-meso-2,6-diaminoheptanedioate + N-Acetyl-D-glucosamine(anhydrous)N-Acetylmuramic acid  (periplasm)
   MetaNetX MNXR95543

6. Tripeptide (LalaDgluMdap) transport via ABC system (periplasm) (3PEPTabcpp)
   L-alanine-D-glutamate-meso-2,6-diaminoheptanedioate [periplasm] + ATP [cytosol] + H2O [cytosol] → L-alanine-D-glutamate-meso-2,6-diaminoheptanedioate [cytosol] + ADP [cytosol] + H+ [cytosol] + Phosphate [cytosol]
   Genes: k141_14_68 or (k141_14_40 and k141_14_68 and k141_15_527) or (k141_14_68 and k141_14_70 and k141_15_527) or (k141_14_68 and k141_15_527 and k141_15_529) or (k141_14_70 and k141_15_526 and k141_15_527) or (k141_15_526 and k141_15_527 and k141_15_529)
   MetaNetX MNXR94970

7. UDP-N-acetylmuramate:L-alanyl-gamma-D-glutamyl-meso-diaminopimelate ligase (UM3PL)
   L-alanine-D-glutamate-meso-2,6-diaminoheptanedioate + ATP + UDP-N-acetylmuramate → ADP + H+ + Phosphate + UDP-N-acetylmuramoyl-L-alanyl-D-gamma-glutamyl-meso-2,6-diaminopimelate  (cytosol)
   Genes: k141_14_78
   MetaNetX MNXR143440

8. GlcNAc-anhMurNAc tripeptide transport in via proton symport (periplasm) (AGM3Pt2pp)
   N-Acetyl-D-glucosamine(anhydrous)N-Acetylmuramyl-tripeptide [periplasm] + H+ [periplasm] → N-Acetyl-D-glucosamine(anhydrous)N-Acetylmuramyl-tripeptide [cytosol] + H+ [cytosol]
   MetaNetX MNXR95545

9. N-Acetyl-D-glucosamine(anhydrous)N-Acetylmuramyl-tripeptide amidase (AGM3PA)
   N-Acetyl-D-glucosamine(anhydrous)N-Acetylmuramyl-tripeptide + H2O → L-alanine-D-glutamate-meso-2,6-diaminoheptanedioate + N-Acetyl-D-glucosamine(anhydrous)N-Acetylmuramic acid  (cytosol)
   MetaNetX MNXR95543

10. N-Acetyl-D-glucosamine(anhydrous)N-Acetylmuramyl beta -1,4-N-acetylglucosaminidase (AGMH)
   N-Acetyl-D-glucosamine(anhydrous)N-Acetylmuramic acid + H2O → N-Acetyl-D-glucosamine + 1,6-anhydrous-N-Acetylmuramate  (cytosol)
   Genes: k141_13_22
   MetaNetX MNXR95550

11. N-acetylglucosamine kinase (ACGAMK), EC 2.7.1.59
   N-Acetyl-D-glucosamine + ATP → N-Acetyl-D-glucosamine 6-phosphate + ADP + H+  (cytosol)
   Rhea 17417, 17418; KEGG R01201; MetaNetX MNXR95249

12. 1,6-anhydrous-N-Acetylmuramate kinase (ANHMK)
   1,6-anhydrous-N-Acetylmuramate + ATP + H2O → N-acetylmuramate 6-phosphate + ADP + H+  (cytosol)
   MetaNetX MNXR95840

13. N-Acetyl-D-glucosamine(anhydrous)N-Acetylmuramyl-tripeptide beta -1,4-N-acetylglucosaminidase (AGM3PH)
   N-Acetyl-D-glucosamine(anhydrous)N-Acetylmuramyl-tripeptide + H2O → N-Acetyl-D-glucosamine + 1,6-anhydrous-N-Acetylmuramyl-tripeptide  (cytosol)
   Genes: k141_13_22
   MetaNetX MNXR95544

14. Anhydrous-N-Acetylmuramyl-tripeptide amidase (AM3PA)
   1,6-anhydrous-N-Acetylmuramyl-tripeptide + H2O → L-alanine-D-glutamate-meso-2,6-diaminoheptanedioate + 1,6-anhydrous-N-Acetylmuramate  (cytosol)
   MetaNetX MNXR95792

15. N-Acetyl-D-glucosamine(anhydrous)N-Acetylmuramyl-tetrapeptide amidase (periplasm) (AGM4PApp)
   N-Acetyl-D-glucosamine(anhydrous)N-Acetylmuramyl-tetrapeptide + H2O → L-alanine-D-glutamate-meso-2,6-diaminoheptanedioate-D-alanine + N-Acetyl-D-glucosamine(anhydrous)N-Acetylmuramic acid  (periplasm)
   MetaNetX MNXR95546

16. Tetrapeptide (LalaDgluMdapDala) transport via ABC system (periplasm) (4PEPTabcpp)
   L-alanine-D-glutamate-meso-2,6-diaminoheptanedioate-D-alanine [periplasm] + ATP [cytosol] + H2O [cytosol] → L-alanine-D-glutamate-meso-2,6-diaminoheptanedioate-D-alanine [cytosol] + ADP [cytosol] + H+ [cytosol] + Phosphate [cytosol]
   Genes: k141_14_68 or (k141_14_40 and k141_14_68 and k141_15_527) or (k141_14_68 and k141_14_70 and k141_15_527) or (k141_14_68 and k141_15_527 and k141_15_529) or (k141_14_70 and k141_15_526 and k141_15_527) or (k141_15_526 and k141_15_527 and k141_15_529)
   MetaNetX MNXR95050

17. UDP-N-acetylmuramate:L-alanyl-gamma-D-glutamyl-meso-diaminopimelate-D-alanine ligase (UM4PL)
   L-alanine-D-glutamate-meso-2,6-diaminoheptanedioate-D-alanine + ATP + UDP-N-acetylmuramate → ADP + H+ + Phosphate + UDP-N-acetylmuramoyl-L-alanyl-D-gamma-glutamyl-meso-2,6-diaminopimelate-D-alanine  (cytosol)
   Genes: k141_14_78
   MetaNetX MNXR143441

18. UDP-N-acetylmuramoyl-L-alanyl-D-gamma-glutamyl-meso-2,6-diaminopimelate-D-alanine L,D-carboxypeptidase (UM4PCP)
   H2O + UDP-N-acetylmuramoyl-L-alanyl-D-gamma-glutamyl-meso-2,6-diaminopimelate-D-alanine → D-Alanine + UDP-N-acetylmuramoyl-L-alanyl-D-gamma-glutamyl-meso-2,6-diaminopimelate  (cytosol)
   MetaNetX MNXR105116

19. GlcNAc-anhMurNAc tetrapeptide transport in via proton symport (periplasm) (AGM4Pt2pp)
   N-Acetyl-D-glucosamine(anhydrous)N-Acetylmuramyl-tetrapeptide [periplasm] + H+ [periplasm] → N-Acetyl-D-glucosamine(anhydrous)N-Acetylmuramyl-tetrapeptide [cytosol] + H+ [cytosol]
   MetaNetX MNXR95549

20. N-Acetyl-D-glucosamine(anhydrous)N-Acetylmuramyl-tetrapeptide beta -1,4-N-acetylglucosaminidase (AGM4PH)
   N-Acetyl-D-glucosamine(anhydrous)N-Acetylmuramyl-tetrapeptide + H2O → N-Acetyl-D-glucosamine + 1,6-anhydrous-N-Acetylmuramyl-tetrapeptide  (cytosol)
   Genes: k141_13_22
   MetaNetX MNXR95548

21. Anhydrous-N-Acetylmuramyl-tetrapeptide amidase (AM4PA)
   1,6-anhydrous-N-Acetylmuramyl-tetrapeptide + H2O → L-alanine-D-glutamate-meso-2,6-diaminoheptanedioate-D-alanine + 1,6-anhydrous-N-Acetylmuramate  (cytosol)
   MetaNetX MNXR95793

22. Murein D,D-endopeptidase (murein5px4p) (periplasm) (MDDEP3pp)
   H2O + Two disacharide linked murein units, pentapeptide crosslinked tetrapeptide (A2pm->D-ala) (middle of chain) → Two linked disacharide pentapeptide and tetrapeptide murein units (uncrosslinked, middle of chain)  (periplasm)
   MetaNetX MNXR101436

23. Murein L,D-endopeptidase (murein3px3p) (periplasm) (MLDEP1pp)
   H2O + Two disacharide linked murein units, tripeptide crosslinked tripeptide (A2pm->A2pm) (middle of chain) → Two linked disacharide tripeptide murein units (uncrosslinked, middle of chain)  (periplasm)
   MetaNetX MNXR143242

24. Murein lytic transglycosylase (murein3p3p) (periplasm) (MLTGY3pp)
   Two linked disacharide tripeptide murein units (uncrosslinked, middle of chain) → 2 N-Acetyl-D-glucosamine(anhydrous)N-Acetylmuramyl-tripeptide  (periplasm)
   Genes: k141_10_110
   MetaNetX MNXR143247

25. Murein L,D-endopeptidase (murein5px3p) (periplasm) (MLDEP2pp)
   H2O + Two disacharide linked murein units, pentapeptide corsslinked tripeptide (A2pm->A2pm) (middle of chain) → Two linked disacharide pentapeptide and tripeptide murein units (uncrosslinked, middle of chain)  (periplasm)
   MetaNetX MNXR143243

26. Murein lytic transglycosylase (murein4p4p) (periplasm) (MLTGY1pp)
   Two linked disacharide tetrapeptide murein units (uncrosslinked, middle of chain) → 2 N-Acetyl-D-glucosamine(anhydrous)N-Acetylmuramyl-tetrapeptide  (periplasm)
   Genes: k141_10_110
   MetaNetX MNXR143245